# DNA replication - Bacillus sp. PGP15
KEGG pathway bapp03030
Organism: Bacillus sp. PGP15 (Prokaryotes > Bacteria > Bacilli > Bacillus)
Derived from the reference map by orthology, which does not show that the pathway is active here.
Only part of this genome's gene assignments is listed here.
Class: Genetic Information Processing > Replication and repair

A complex network of interacting proteins and enzymes is required for DNA replication. Generally, DNA replication follows a multistep enzymatic pathway. At the DNA replication fork, a DNA helicase (DnaB or MCM complex) precedes the DNA synthetic machinery and unwinds the duplex parental DNA in cooperation with the SSB or RPA. On the leading strand, replication occurs continuously in a 5 to 3 direction, whereas on the lagging strand, DNA replication occurs discontinuously by synthesis and joining of short Okazaki fragments. In prokaryotes, the leading strand replication apparatus consists of a DNA polymerase (pol III core), a sliding clamp (beta), and a clamp loader (gamma delta complex). The DNA primase (DnaG) is needed to form RNA primers. Normally, during replication of the lagging-strand DNA template, an RNA primer is removed either by an RNase H or by the 5 to 3 exonuclease activity of DNA pol I, and the DNA ligase joins the Okazaki fragments. In eukaryotes, three DNA polymerases (alpha, delta, and epsilon) have been identified. DNA primase forms a permanent complex with DNA polymerase alpha. PCNA and RFC function as a clamp and a clamp loader. FEN 1 and RNase H1 remove the RNA from the Okazaki fragments and DNA ligase I joins the DNA.

Genes:
* polA (MU858_23330): DNA polymerase I [K02335; EC 2.7.7.7]
* dnaE (MU858_23415): DNA polymerase III subunit alpha [K02337; EC 2.7.7.7]
* dnaN (MU858_00010): DNA polymerase III subunit beta [K02338; EC 2.7.7.7]
* dnaN (MU858_13805): DNA polymerase III subunit beta [K02338; EC 2.7.7.7]
* holB (MU858_00190): DNA polymerase III subunit delta' [K02341; EC 2.7.7.7]
* dnaX (MU858_00125): DNA polymerase III subunit gamma/tau [K02343; EC 2.7.7.7]
* rnhB (MU858_19240): ribonuclease HII [K03470; EC 3.1.26.4]
